Glycine and Serine Metabolism in an organism or community that the file does not name
Subsystem of SRR9206022.asm1 (Gibbons-Lab/2021_microbiome_course_data), a genome-scale metabolic model of an organism or community that the file does not name. It holds 15 reactions and 19 genes.
The model file names no subsystems; reactions are grouped by the subsystem or pathway that their identifiers have in BiGG, VMH, KEGG or MetaCyc, so a group may be only a fragment of its pathway.

1. 4-hydroxy-L-threonine aldolase (4HTHRA)
   4-Hydroxy-L-threonine <=> Glycolaldehyde + Glycine  (cytosol)

2. Glycine hydroxymethyltransferase, reversible (GHMT2r), EC 2.1.2.1
   L-Serine + 5,6,7,8-Tetrahydrofolate <=> Glycine + H2O + 5,10-Methylenetetrahydrofolate  (cytosol)
   Genes: k141_920_40

3. Glycine C-acetyltransferase (GLYAT), EC 2.3.1.29, 2.3.1.37
   Acetyl-CoA + Glycine <=> L-2-Amino-3-oxobutanoate + CoA  (cytosol)
   Genes: k141_401_20

4. (S)-alpha-hydroxyglutarate dehydrogenase (AHGDx), EC 1.1.1.272, 1.1.1.399
   (S)-2-Hydroxyglutarate + NAD+ <=> 2-Oxoglutarate + H+ + NADH  (cytosol)
   Genes: k141_943_88

5. D-serine dehydrogenase (DSERDHr)
   NADP+ + D-Serine <=> 2-Aminomalonate semialdehyde + H+ + NADPH  (cytosol)
   Genes: k141_65_58

6. L-serine dehydrogenase (LSERDHr), EC 1.1.1.276
   NADP+ + L-Serine <=> 2-Aminomalonate semialdehyde + H+ + NADPH  (cytosol)
   Genes: k141_65_58

7. Glycerate kinase (GLYCK2), EC 2.7.1.165, 2.7.1.31
   ATP + (R)-Glycerate => D-Glycerate 2-phosphate + ADP + H+  (cytosol)
   Genes: k141_655_51

8. Homoserine dehydrogenase  NADH   irreversible (HSDxi), EC 1.1.1.3
   L-Aspartate 4-semialdehyde + H+ + NADH => L-Homoserine + NAD+  (cytosol)
   Genes: k141_398_22

9. Phosphoglycerate dehydrogenase (PGCD), EC 1.1.1.95
   3-Phospho-D-glycerate + NAD+ => 3-Phosphohydroxypyruvate + H+ + NADH  (cytosol)
   Genes: k141_378_28 or k141_930_187 or k141_943_140 or k141_943_88 or (k141_378_28 and k141_943_88)

10. Phosphoserine transaminase (PSERT), EC 2.6.1.52
   3-Phosphohydroxypyruvate + L-Glutamate => 2-Oxoglutarate + O-Phospho-L-serine  (cytosol)
   Genes: k141_853_45 or k141_943_139

11. Phosphoserine phosphatase (L-serine) (PSP_L), EC 3.1.3.3
   H2O + O-Phospho-L-serine => Phosphate + L-Serine  (cytosol)
   Genes: k141_131_17

12. L-serine deaminase (SERD_L), EC 4.3.1.15, 4.3.1.17, 4.3.1.19
   L-Serine => Ammonium + Pyruvate  (cytosol)
   Genes: k141_400_29 or k141_930_75

13. Phospho-L-serine phosphatase (periplasmic) (PSP_Lpp), EC 3.1.3.3
   H2O + O-Phospho-L-serine => Phosphate + L-Serine  (periplasm)
   Genes: k141_580_62

14. D-serine deaminase (SERD_D), EC 4.3.1.18
   D-Serine => Ammonium + Pyruvate  (cytosol)
   Genes: k141_400_29

15. L-threonine dehydrogenase (THRD), EC 1.1.1.103
   NAD+ + L-Threonine => L-2-Amino-3-oxobutanoate + H+ + NADH  (cytosol)
   Genes: k141_317_46 or k141_335_71 or k141_401_21 or k141_815_206